SRR9206144.asm1 (Gibbons-Lab/2021_microbiome_course_data): Nucleotides
Organism: an organism or community that the file does not name
8 reactions and 7 genes.
The model file names no subsystems; reactions are grouped by the subsystem or pathway that their identifiers have in BiGG, VMH, KEGG or MetaCyc, so a group may be only a fragment of its pathway.

1. Adenylate kinase (d form) (ADKd)
   DAMP + DATP <-> 2 DADP  (cytosol)
   Genes: k141_42_5

2. ADPglucose diphosphatase (ADPGLC), EC 3.6.1.13, 3.6.1.21, 3.6.1.9
   ADPglucose + H2O -> AMP + D-Glucose 1-phosphate + 2 H+  (cytosol)

3. 3'-Phospho-5'-adenylyl sulfate 3'-phosphohydrolase (BPNT2), EC 3.1.3.7
   H2O + 3'-Phosphoadenylyl sulfate -> Adenosine 5'-phosphosulfate + Phosphate  (cytosol)
   Genes: k141_0_7

4. Adenylate kinase (CPK1)
   CMP + CTP <-> 2 CDP  (cytosol)
   Genes: k141_42_5

5. Adenylate kinase (CYTK2_1)
   CTP + DCMP <-> CDP + DCDP  (cytosol)
   Genes: k141_42_5

6. Nucleoside-diphosphatase (dUDP) (NDP8), EC 3.6.1.23
   DUDP + H2O -> DUMP + H+ + Phosphate  (cytosol)
   Genes: k141_145_19

7. Nucleoside-diphosphate kinase (ATP dIDP) (NDPK10), EC 2.7.4.6
   ATP + DIDP; 2'-deoxyinosine-5'-diphosphate(3-) <-> ADP + DITP(4-)  (cytosol)
   Genes: k141_32_48 or k141_42_5

8. Sulfate adenylyltransferase (SADT), EC 2.7.7.4
   ATP + H+ + Sulfate -> Adenosine 5'-phosphosulfate + Diphosphate  (cytosol)
   Genes: k141_0_5 or (k141_0_3 and k141_0_4)

Genes: k141_42_5, k141_0_7, k141_145_19, k141_32_48, k141_0_5, k141_0_3, k141_0_4